One subsystem of Gut microbiome atlas model msp_0700, a genome-scale metabolic model of Megasphaera sp. ASD88 & An286 & AJH120 (metagenomic species pangenome msp_0700): 3 reactions.
The model file names no subsystems; reactions are grouped by the subsystem or pathway that their identifiers have in BiGG, VMH, KEGG or MetaCyc, so a group may be only a fragment of its pathway.

- NADPH + H+ + Geranylgeranyl diphosphate -> NADP + Dihydrogeranylgeranyl diphosphate in the cytosol. dihydrogeranylgeranyl-diphosphate:NADP+ oxidoreductase (EC 1.3.1.-), no gene assigned.
- NADPH + H+ + Dihydrogeranylgeranyl diphosphate <-> NADP + Tetrahydrogeranylgeranyl diphosphate in the cytosol. tetrahydrogeranylgeranyl-diphosphate:NADP+ oxidoreductase (EC 1.3.1.-), no gene assigned.
- NADPH + H+ + Tetrahydrogeranylgeranyl diphosphate <-> NADP + Phytyl diphosphate in the cytosol. phytyl-diphosphate:NADP+ oxidoreductase (EC 1.3.1.-), no gene assigned.

Subsystem: phytyl diphosphate biosynthesis